AGORA2 Streptococcus mutans DSM 20523: Vitamin A metabolism
Organism: Streptococcus mutans DSM 20523
4 reactions and 5 genes.

- NAD+ + All-trans-Retinol ⇌ H+ + NADH + All-trans-Retinal in the cytosol. Retinol Dehydrogenase (All-Trans) (EC 1.1.1.1, 1.1.1.105), encoded by B093_RS0107775 or B093_RS0106490.
- All-trans-Retinol ⇌ 11-cis-retinol in the cytosol. Retinol Isomerase (11-Cis) (EC 5.2.1.7), encoded by tpiA [WP_002263313.1].
- Palmitoyl-CoA (n-C16:0CoA) + 11-cis-retinol ⇌ 11-Cis-Retinyl-Palmitate + CoA in the cytosol. Long-Chain-Alcohol O-Fatty-Acyltransferase (EC 2.3.1.75, 2.3.1.76, 2.3.1.135), encoded by B093_RS0104950 or pta [WP_002267685.1].
- Acyl coenzyme A + All-trans-Retinol ⇌ Retinyl Ester + CoA + H+ in the cytosol. Acyl-CoA:retinol O-acyltransferase, encoded by B093_RS0104950 or pta [WP_002267685.1].

Genes: B093_RS0104950, pta, B093_RS0107775, B093_RS0106490, tpiA